GCA_025147325.1 (dienerlab/2026_strain_course): odd iso-branched-chain fatty acid biosynthesis
Organism: an organism or community that the file does not name
87 reactions and 10 genes.

1. L-Leucine:2-oxoglutarate aminotransferase (rxn00806_c0), EC 2.6.1.42
   2-Oxoglutarate + L-Leucine <=> L-Glutamate + 4MOP  (cytosol)
   Genes: CP102262_1_1194

2. L-Valine:2-oxoglutarate aminotransferase (rxn00903_c0), EC 2.6.1.42
   2-Oxoglutarate + L-Valine <=> L-Glutamate + 3-Methyl-2-oxobutanoate  (cytosol)
   Genes: CP102262_1_1194

3. L-Isoleucine:2-oxoglutarate aminotransferase (rxn01575_c0), EC 2.6.1.42
   2-Oxoglutarate + L-Isoleucine <=> L-Glutamate + 3MOP  (cytosol)
   Genes: CP102262_1_1194

4. Dodecanoyl-[acyl-carrier protein]:malonyl-CoA C-acyltransferase(decarboxylating, oxoacyl- and enoyl-reducing) (rxn05324_c0), EC 2.3.1.85, 2.3.1.86
   H+ + NADH + (2E)-Dodecenoyl-[acp] => NAD + Dodecanoyl-ACP  (cytosol)
   Genes: CP102262_1_558 or CP102262_1_865

5. dodecanoyl-[acyl-carrier-protein]:malonyl-[acyl-carrier-protein] C-acyltransferase (decarboxylating) (rxn05345_c0), EC 2.3.1.85, 2.3.1.86
   H+ + Dodecanoyl-ACP + Malonyl-acyl-carrierprotein- => CO2 + 3-oxotetradecanoyl-acp + ACP  (cytosol)
   Genes: CP102262_1_1100 or CP102262_1_558 or CP102262_1_775 or CP102262_1_865

6. (3R)-3-Hydroxytetradecanoyl-[acyl-carrier-protein]:NADP+ oxidoreductase (rxn05342_c0), EC 2.3.1.85, 2.3.1.86
   NADP + HMA <=> H+ + NADPH + 3-oxotetradecanoyl-acp  (cytosol)
   Genes: CP102262_1_289 or CP102262_1_558 or CP102262_1_865

7. Dodecanoyl-[acyl-carrier-protein] hydrolase (rxn06556_c0), EC 3.1.2.21
   H2O + Dodecanoyl-ACP => H+ + ACP + ddca  (cytosol)
   Genes: CP102262_1_164 or CP102262_1_3021

8. (3R)-3-Hydroxybutanoyl-[acyl-carrier-protein] hydro-lyase (rxn05329_c0), EC 4.2.1.59
   (R)-3-Hydroxybutanoyl-[acyl-carrier protein] => H2O + But-2-enoyl-[acyl-carrier protein]  (cytosol)
   Genes: CP102262_1_1305

9. Butyryl-[acyl-carrier protein]:malonyl-CoA C-acyltransferase(decarboxylating, oxoacyl- and enoyl-reducing) (rxn05322_c0), EC 2.3.1.85, 2.3.1.86
   H+ + NADH + But-2-enoyl-[acyl-carrier protein] => NAD + Butyryl-ACP  (cytosol)
   Genes: CP102262_1_558 or CP102262_1_865

10. butyryl-[acyl-carrier protein]:malonyl-[acyl-carrier-protein] C-acyltransferase (decarboxylating) (rxn05346_c0), EC 2.3.1.85, 2.3.1.86
   H+ + Butyryl-ACP + Malonyl-acyl-carrierprotein- => CO2 + 3-Oxohexanoyl-[acp] + ACP  (cytosol)
   Genes: CP102262_1_1100 or CP102262_1_558 or CP102262_1_775 or CP102262_1_865

11. (3R)-3-Hydroxyhexanoyl-[acyl-carrier-protein]:NADP+ oxidoreductase (rxn05337_c0), EC 2.3.1.85, 2.3.1.86
   NADP + D-3-Hydroxyhexanoyl-[acp] <=> H+ + NADPH + 3-Oxohexanoyl-[acp]  (cytosol)
   Genes: CP102262_1_289 or CP102262_1_558 or CP102262_1_865

12. Butyryl-[acyl-carrier protein]:malonyl-CoA C-acyltransferase(decarboxylating, oxoacyl- and enoyl-reducing and thioester-hydrolysing) (rxn05353_c0), EC 1.3.1.10, 1.3.1.104, 1.3.1.39
   H+ + NADPH + But-2-enoyl-[acyl-carrier protein] => NADP + Butyryl-ACP  (cytosol)
   Genes: CP102262_1_1989

13. 3-hydroxyacyl-[acyl-carrier-protein] dehydratase (n-C4:0) (rxn07981_c0), EC 4.2.1.59
   (R)-3-Hydroxyacyl-[acyl-carrier protein] <=> H2O + But-2-enoyl-[acyl-carrier protein]  (cytosol)
   Genes: CP102262_1_1305

14. (3R)-3-Hydroxybutanoyl-[acyl-carrier-protein] hydro-lyase (rxn05330_c0), EC 2.3.1.85, 2.3.1.86
   D-3-Hydroxyhexanoyl-[acp] <=> H2O + (2E)-Hexenoyl-[acp]  (cytosol)
   Genes: CP102262_1_1305 or CP102262_1_558 or CP102262_1_865

15. Hexanoyl-[acyl-carrier protein]:malonyl-CoA C-acyltransferase(decarboxylating, oxoacyl- and enoyl-reducing) (rxn05326_c0), EC 2.3.1.85, 2.3.1.86
   H+ + NADH + (2E)-Hexenoyl-[acp] => NAD + Hexanoyl-ACP  (cytosol)
   Genes: CP102262_1_558 or CP102262_1_865

16. hexanoyl-[acyl-carrier protein]:malonyl-[acyl-carrier-protein] C-acyltransferase (decarboxylating) (rxn05350_c0), EC 2.3.1.85, 2.3.1.86
   H+ + Hexanoyl-ACP + Malonyl-acyl-carrierprotein- => CO2 + 3-oxooctanoyl-acp + ACP  (cytosol)
   Genes: CP102262_1_1100 or CP102262_1_558 or CP102262_1_775 or CP102262_1_865

17. (3R)-3-Hydroxyoctanoyl-[acyl-carrier-protein]:NADP+ oxidoreductase (rxn05341_c0), EC 2.3.1.85, 2.3.1.86
   NADP + (R)-3-Hydroxyoctanoyl-[acyl-carrier protein] <=> H+ + NADPH + 3-oxooctanoyl-acp  (cytosol)
   Genes: CP102262_1_289 or CP102262_1_558 or CP102262_1_865

18. Hexanoyl-[acyl-carrier protein]:oxoacyl- and enoyl-reducing and thioester-hydrolysing) (rxn05357_c0), EC 2.3.1.85, 2.3.1.86
   H+ + NADPH + (2E)-Hexenoyl-[acp] => NADP + Hexanoyl-ACP  (cytosol)
   Genes: CP102262_1_1989 or CP102262_1_558 or CP102262_1_865

19. (3R)-3-Hydroxypalmitoyl-[acyl-carrier-protein] hydro-lyase (rxn05332_c0), EC 2.3.1.85, 2.3.1.86
   R-3-hydroxypalmitoyl-acyl-carrierprotein- <=> H2O + (2E)-Hexadecenoyl-[acp]  (cytosol)
   Genes: CP102262_1_1305 or CP102262_1_558 or CP102262_1_865

20. Hexadecanoyl-[acyl-carrier protein]:malonyl-CoA C-acyltransferase(decarboxylating, oxoacyl- and enoyl-reducing) (rxn05328_c0), EC 2.3.1.85, 2.3.1.86
   H+ + NADH + (2E)-Hexadecenoyl-[acp] => NAD + hexadecanoyl-acp  (cytosol)
   Genes: CP102262_1_558 or CP102262_1_865

21. Hexadecanoyl-[acyl-carrier protein:malonyl-CoA C-acyltransferase(decarboxylating, oxoacyl- and enoyl-reducing and thioester-hydrolysing) (rxn05354_c0), EC 2.3.1.85, 2.3.1.86
   H+ + NADPH + (2E)-Hexadecenoyl-[acp] => NADP + hexadecanoyl-acp  (cytosol)
   Genes: CP102262_1_1989 or CP102262_1_558 or CP102262_1_865

22. trans hexadecenoyl-[acp] reductase (rxn08392_c0), EC 1.3.1.9
   H+ + NADH + (2E)-Hexadecenoyl-[acp] => NAD + Palmitoyl-ACP  (cytosol)

23. trans hexadecenoyl-[acp] reductase (NADPH, B-specific) (rxn08393_c0), EC 1.3.1.10, 1.3.1.104, 1.3.1.39
   H+ + NADPH + (2E)-Hexadecenoyl-[acp] <=> NADP + Palmitoyl-ACP  (cytosol)
   Genes: CP102262_1_1989

24. (3R)-3-Hydroxybutanoyl-[acyl-carrier-protein] hydro-lyase (rxn05334_c0), EC 2.3.1.85, 2.3.1.86
   (R)-3-Hydroxyoctanoyl-[acyl-carrier protein] => H2O + (2E)-Octenoyl-[acp]  (cytosol)
   Genes: CP102262_1_1305 or CP102262_1_558 or CP102262_1_865

25. Octanoyl-[acyl-carrier protein]:malonyl-CoA C-acyltransferase(decarboxylating, oxoacyl- and enoyl-reducing) (rxn05325_c0), EC 2.3.1.85, 2.3.1.86
   H+ + NADH + (2E)-Octenoyl-[acp] => NAD + Octanoyl-ACP  (cytosol)
   Genes: CP102262_1_558 or CP102262_1_865

26. Octanoyl-[acyl-carrier protein]:malonyl-[acyl-carrier-protein] C-acyltransferase (decarboxylating) (rxn05343_c0), EC 2.3.1.85, 2.3.1.86
   H+ + Octanoyl-ACP + Malonyl-acyl-carrierprotein- => CO2 + 3-oxodecanoyl-acp + ACP  (cytosol)
   Genes: CP102262_1_1100 or CP102262_1_558 or CP102262_1_775 or CP102262_1_865

27. (3R)-3-Hydroxydecanoyl-[acyl-carrier-protein]:NADP+ oxidoreductase (rxn05338_c0), EC 2.3.1.85, 2.3.1.86
   H+ + NADPH + 3-oxodecanoyl-acp => NADP + (R)-3-Hydroxydecanoyl-[acyl-carrier protein]  (cytosol)
   Genes: CP102262_1_289 or CP102262_1_558 or CP102262_1_865

28. (3R)-3-Hydroxybutanoyl-[acyl-carrier-protein] hydro-lyase (rxn05333_c0), EC 2.3.1.85, 2.3.1.86
   (R)-3-Hydroxydecanoyl-[acyl-carrier protein] <=> H2O + (2E)-Decenoyl-[acp]  (cytosol)
   Genes: CP102262_1_1305 or CP102262_1_558 or CP102262_1_865

29. Decanoyl-[acyl-carrier protein]:malonyl-CoA C-acyltransferase(decarboxylating, oxoacyl- and enoyl-reducing) (rxn05327_c0), EC 2.3.1.85, 2.3.1.86
   H+ + NADH + (2E)-Decenoyl-[acp] => NAD + Decanoyl-ACP  (cytosol)
   Genes: CP102262_1_558 or CP102262_1_865

30. Decanoyl-[acyl-carrier protein]:malonyl-[acyl-carrier-protein] C-acyltransferase (decarboxylating) (rxn05348_c0), EC 2.3.1.85, 2.3.1.86
   H+ + Decanoyl-ACP + Malonyl-acyl-carrierprotein- => CO2 + 3-oxododecanoyl-acp + ACP  (cytosol)
   Genes: CP102262_1_1100 or CP102262_1_558 or CP102262_1_775 or CP102262_1_865

31. (3R)-3-Hydroxydodecanoyl-[acyl-carrier-protein]:NADP+ oxidoreductase (rxn05340_c0), EC 2.3.1.85, 2.3.1.86
   NADP + D-3-Hydroxydodecanoyl-[acp] <=> H+ + NADPH + 3-oxododecanoyl-acp  (cytosol)
   Genes: CP102262_1_289 or CP102262_1_558 or CP102262_1_865

32. fatty-acyl-ACP hydrolase (rxn08433_c0), EC 3.1.2.14
   H2O + Decanoyl-ACP => H+ + ACP + Decanoate  (cytosol)

33. Decanoyl-[acyl-carrier protein]:malonyl-CoA C-acyltransferase(decarboxylating, oxoacyl- and enoyl-reducing and thioester-hydrolysing) (rxn05356_c0), EC 2.3.1.85, 2.3.1.86
   H+ + NADPH + (2E)-Decenoyl-[acp] => NADP + Decanoyl-ACP  (cytosol)
   Genes: CP102262_1_1989 or CP102262_1_558 or CP102262_1_865

34. fatty-acyl-ACP hydrolase (rxn08438_c0), EC 3.1.2.14
   H2O + Octanoyl-ACP => H+ + ACP + octanoate  (cytosol)

35. Octanoyl-[acyl-carrier protein]:malonyl-CoA C-acyltransferase(decarboxylating, oxoacyl- and enoyl-reducing and thioester-hydrolysing) (rxn05352_c0), EC 2.3.1.85, 2.3.1.86
   H+ + NADPH + (2E)-Octenoyl-[acp] => NADP + Octanoyl-ACP  (cytosol)
   Genes: CP102262_1_1989 or CP102262_1_558 or CP102262_1_865

36. (3R)-3-Hydroxypalmitoyl-[acyl-carrier-protein] hydro-lyase (rxn05335_c0), EC 2.3.1.85, 2.3.1.86
   HMA <=> H2O + (2E)-Tetradecenoyl-[acp]  (cytosol)
   Genes: CP102262_1_1305 or CP102262_1_558 or CP102262_1_865

37. Tetradecanoyl-[acyl-carrier protein]:malonyl-CoA C-acyltransferase(decarboxylating, oxoacyl- and enoyl-reducing) (rxn05323_c0), EC 2.3.1.85, 2.3.1.86
   H+ + NADH + (2E)-Tetradecenoyl-[acp] => NAD + Myristoyl-ACP  (cytosol)
   Genes: CP102262_1_558 or CP102262_1_865

38. Tetradecanoyl-[acyl-carrier protein]:malonyl-[acyl-carrier-protein] C-acyltransferase (decarboxylating) (rxn05344_c0), EC 2.3.1.85, 2.3.1.86
   H+ + Myristoyl-ACP + Malonyl-acyl-carrierprotein- => CO2 + 3-oxohexadecanoyl-acp + ACP  (cytosol)
   Genes: CP102262_1_1100 or CP102262_1_558 or CP102262_1_775 or CP102262_1_865

39. (3R)-3-Hydroxypalmitoyl-[acyl-carrier-protein]:NADP+ oxidoreductase (rxn05336_c0), EC 2.3.1.85, 2.3.1.86
   NADP + R-3-hydroxypalmitoyl-acyl-carrierprotein- <=> H+ + NADPH + 3-oxohexadecanoyl-acp  (cytosol)
   Genes: CP102262_1_289 or CP102262_1_558 or CP102262_1_865

40. fatty-acyl-ACP hydrolase (rxn08434_c0), EC 3.1.2.14
   H2O + Myristoyl-ACP => H+ + ACP + Myristic acid  (cytosol)

41. Tetradecanoyl-[acyl-carrier protein]:malonyl-CoA C-acyltransferase(decarboxylating, oxoacyl- and enoyl-reducing and thioester-hydrolysing) (rxn05351_c0), EC 2.3.1.85, 2.3.1.86
   H+ + NADPH + (2E)-Tetradecenoyl-[acp] => NADP + Myristoyl-ACP  (cytosol)
   Genes: CP102262_1_1989 or CP102262_1_558 or CP102262_1_865

42. (3R)-3-Hydroxybutanoyl-[acyl-carrier protein]:NADP+ oxidoreductase (rxn05339_c0), EC 2.3.1.85, 2.3.1.86
   NADP + (R)-3-Hydroxybutanoyl-[acyl-carrier protein] <=> H+ + NADPH + Acetoacetyl-ACP  (cytosol)
   Genes: CP102262_1_289 or CP102262_1_558 or CP102262_1_865

43. Acyl-[acyl-carrier-protein]:malonyl-[acyl-carrier-protein] C-acyltransferase (decarboxylating) (rxn05347_c0), EC 2.3.1.85, 2.3.1.86
   H+ + Malonyl-acyl-carrierprotein- + Acetyl-ACP => CO2 + Acetoacetyl-ACP + ACP  (cytosol)
   Genes: CP102262_1_1100 or CP102262_1_558 or CP102262_1_775 or CP102262_1_865

44. Dodecanoyl-[acyl-carrier protein]: malonyl-CoA C-acyltransferase(decarboxylating, oxoacyl- and enoyl-reducing and thioester-hydrolysing) (rxn05355_c0), EC 2.3.1.85, 2.3.1.86
   H+ + NADPH + (2E)-Dodecenoyl-[acp] => NADP + Dodecanoyl-ACP  (cytosol)
   Genes: CP102262_1_1989 or CP102262_1_558 or CP102262_1_865

45. 4-methyl-3-oxo-hexanoyl-ACP:NADP+ oxidoreductase (rxn05360_c0), EC 1.1.1.100
   H+ + NADPH + 4-methyl-3-oxo-hexanoyl-ACP <=> NADP + 4-methyl-3-hydroxy-hexanoyl-ACP  (cytosol)
   Genes: CP102262_1_289

46. 6-methyl-3-oxo-octanoyl-ACP:NADP+ oxidoreductase (rxn05364_c0), EC 1.1.1.100
   H+ + NADPH + 6-methyl-3-oxo-octanoyl-ACP <=> NADP + 6-methyl-3-hydroxy-octanoyl-ACP  (cytosol)
   Genes: CP102262_1_289

47. 8-methyl-3-oxo-decanoyl-ACP:NADP+ oxidoreductase (rxn05368_c0), EC 1.1.1.100
   H+ + NADPH + 8-methyl-3-oxo-decanoyl-ACP <=> NADP + 8-methyl-3-hydroxy-decanoyl-ACP  (cytosol)
   Genes: CP102262_1_289

48. 10-methyl-3-oxo-dodecanoyl-ACP:NADP+ oxidoreductase (rxn05372_c0), EC 1.1.1.100
   H+ + NADPH + 10-methyl-3-oxo-dodecanoyl-ACP <=> NADP + 10-methyl-3-hydroxy-dodecanoyl-ACP  (cytosol)
   Genes: CP102262_1_289

49. 12-methyl-3-oxo-tetra-decanoyl-ACP:NADP+ oxidoreductase (rxn05376_c0), EC 1.1.1.100
   H+ + NADPH + 12-methyl-3-oxo-tetra-decanoyl-ACP <=> NADP + 12-methyl-3-hydroxy-tetra-decanoyl-ACP  (cytosol)
   Genes: CP102262_1_289

50. 14-methyl-3-oxo-hexa-decanoyl-ACP:NADP+ oxidoreductase (rxn05380_c0), EC 1.1.1.100
   H+ + NADPH + 14-methyl-3-oxo-hexa-decanoyl-ACP <=> NADP + 14-methyl-3-hydroxy-hexa-decanoyl-ACP  (cytosol)
   Genes: CP102262_1_289

51. 5-methyl-3-oxo-hexanoyl-ACP:NADP+ oxidoreductase (rxn05385_c0), EC 1.1.1.100
   H+ + NADPH + 5-methyl-3-oxo-hexanoyl-ACP <=> NADP + 5-methyl-3-hydroxy-hexanoyl-ACP  (cytosol)
   Genes: CP102262_1_289

52. 7-methyl-3-oxo-octanoyl-ACP:NADP+ oxidoreductase (rxn05389_c0), EC 1.1.1.100
   H+ + NADPH + 7-methyl-3-oxo-octanoyl-ACP <=> NADP + 7-methyl-3-hydroxy-octanoyl-ACP  (cytosol)
   Genes: CP102262_1_289

53. 9-methyl-3-oxo-decanoyl-ACP:NADP+ oxidoreductase (rxn05393_c0), EC 1.1.1.100
   H+ + NADPH + 9-methyl-3-oxo-decanoyl-ACP <=> NADP + 9-methyl-3-hydroxy-decanoyl-ACP  (cytosol)
   Genes: CP102262_1_289

54. 11-methyl-3-oxo-dodecanoyl-ACP:NADP+ oxidoreductase (rxn05397_c0), EC 1.1.1.100
   H+ + NADPH + 11-methyl-3-oxo-dodecanoyl-ACP <=> NADP + 11-methyl-3-hydroxy-dodecanoyl-ACP  (cytosol)
   Genes: CP102262_1_289

55. 13-methyl-3-oxo-tetra-decanoyl-ACP:NADP+ oxidoreductase (rxn05401_c0), EC 1.1.1.100
   H+ + NADPH + 13-methyl-3-oxo-tetra-decanoyl-ACP <=> NADP + 13-methyl-3-hydroxy-tetra-decanoyl-ACP  (cytosol)
   Genes: CP102262_1_289

56. 15-methyl-3-oxo-hexa-decanoyl-ACP:NADP+ oxidoreductase (rxn05405_c0), EC 1.1.1.100
   H+ + NADPH + 15-methyl-3-oxo-hexa-decanoyl-ACP <=> NADP + 15-methyl-3-hydroxy-hexa-decanoyl-ACP  (cytosol)
   Genes: CP102262_1_289

57. 4-methyl-3-oxo-pentanoyl-ACP:NADP+ oxidoreductase (rxn05410_c0), EC 1.1.1.100
   H+ + NADPH + 4-methyl-3-oxo-pentanoyl-ACP <=> NADP + 4-methyl-3-hydroxy-pentanoyl-ACP  (cytosol)
   Genes: CP102262_1_289

58. 6-methyl-3-oxo-heptanoyl-ACP:NADP+ oxidoreductase (rxn05414_c0), EC 1.1.1.100
   H+ + NADPH + 6-methyl-3-oxo-heptanoyl-ACP <=> NADP + 6-methyl-3-hydroxy-heptanoyl-ACP  (cytosol)
   Genes: CP102262_1_289

59. 8-methyl-3-oxo-nonanoyl-ACP:NADP+ oxidoreductase (rxn05418_c0), EC 1.1.1.100
   H+ + NADPH + 8-methyl-3-oxo-nonanoyl-ACP <=> NADP + 8-methyl-3-hydroxy-nonanoyl-ACP  (cytosol)
   Genes: CP102262_1_289

60. 10-methyl-3-oxo-undecanoyl-ACP:NADP+ oxidoreductase (rxn05422_c0), EC 1.1.1.100
   H+ + NADPH + 10-methyl-3-oxo-undecanoyl-ACP <=> NADP + 10-methyl-3-hydroxy-undecanoyl-ACP  (cytosol)
   Genes: CP102262_1_289

61. 12-methyl-3-oxo-tridecanoyl-ACP:NADP+ oxidoreductase (rxn05426_c0), EC 1.1.1.100
   H+ + NADPH + 12-methyl-3-oxo-tridecanoyl-ACP <=> NADP + 12-methyl-3-hydroxy-tridecanoyl-ACP  (cytosol)
   Genes: CP102262_1_289

62. 14-methyl-3-oxo-pentadecanoyl-ACP:NADP+ oxidoreductase (rxn05430_c0), EC 1.1.1.100
   H+ + NADPH + 14-methyl-3-oxo-pentadecanoyl-ACP <=> NADP + 14-methyl-3-hydroxy-pentadecanoyl-ACP  (cytosol)
   Genes: CP102262_1_289

63. 3-Hydroxyoctodecanoyl-ACP:NADP+ oxidoreductase (rxn05461_c0), EC 1.1.1.100
   H+ + NADPH + 3-Oxooctodecanoyl-ACP <=> NADP + 3-Hydroxyoctodecanoyl-ACP  (cytosol)
   Genes: CP102262_1_289

64. acyl-[acyl-carrier-protein]:NAD+ oxidoreductase (rxn05994_c0), EC 1.3.1.9
   H+ + NADH + trans-2,3-Dehydroacyl-[acyl-carrier protein] => NAD + Acyl-[acyl-carrier protein]  (cytosol)

65. Acyl-[acyl-carrier protein]:NADP+ oxidoreductase (A-specific) (rxn05995_c0), EC 1.3.1.10, 1.3.1.104, 1.3.1.39
   H+ + NADPH + trans-2,3-Dehydroacyl-[acyl-carrier protein] => NADP + Acyl-[acyl-carrier protein]  (cytosol)
   Genes: CP102262_1_1989

66. (3R)-3-Hydroxypalmitoyl-[acyl-carrier protein] hydro-lyase (rxn06698_c0), EC 4.2.1.59
   R-3-hydroxypalmitoyl-acyl-carrierprotein- <=> H2O + 2-Hexadecenoyl-[acyl-carrier protein]  (cytosol)
   Genes: CP102262_1_1305

67. rxn07579 (rxn07579_c0), EC 1.3.1.9
   H+ + NADH + (2E)-Octadecenoyl-[acp] => NAD + Stearoyl-[acyl-carrier protein]  (cytosol)

68. RXN-9548 (rxn34724_c0), EC 3.1.2.14
   H2O + Stearoyl-[acyl-carrier protein] => H+ + ACP + ocdca  (cytosol)

69. 3-oxoacyl-[acyl-carrier-protein] reductase (n-C12:1) (rxn07987_c0), EC 1.1.1.100
   H+ + NADPH + 3-oxo-cis-dodec-5-enoyl-[acyl-carrier protein] <=> NADP + (R)-3-hydroxy-cis-dodec-5-enoyl-[acyl-carrier protein]  (cytosol)
   Genes: CP102262_1_289

70. 3-hydroxyacyl-[acyl-carrier-protein] dehydratase (n-C12:1) (rxn07976_c0), EC 4.2.1.59
   (R)-3-hydroxy-cis-dodec-5-enoyl-[acyl-carrier protein] => H2O + trans-3-cis-5-dodecenoyl-[acyl-carrier protein]  (cytosol)
   Genes: CP102262_1_1305

71. enoyl-[acyl-carrier-protein] reductase (NADH) (n-C12:1) (rxn08386_c0), EC 1.3.1.9
   H+ + NADH + trans-3-cis-5-dodecenoyl-[acyl-carrier protein] <=> NAD + cis-dodec-5-enoyl-[acyl-carrier protein]  (cytosol)

72. enoyl-[acyl-carrier-protein] reductase (NADPH) (n-C12:1) (rxn08387_c0), EC 1.3.1.10, 1.3.1.104, 1.3.1.39
   H+ + NADPH + trans-3-cis-5-dodecenoyl-[acyl-carrier protein] <=> NADP + cis-dodec-5-enoyl-[acyl-carrier protein]  (cytosol)
   Genes: CP102262_1_1989

73. 3-oxoacyl-[acyl-carrier-protein] reductase (n-C14:1) (rxn07989_c0), EC 1.1.1.100
   H+ + NADPH + 3-oxo-cis-myristol-7-eoyl-[acyl-carrier protein] <=> NADP + (R)-3-hydroxy-cis-myristol-7-eoyl-[acyl-carrier protein]  (cytosol)
   Genes: CP102262_1_289

74. 3-hydroxyacyl-[acyl-carrier-protein] dehydratase (n-C14:1) (rxn07977_c0), EC 4.2.1.59
   (R)-3-hydroxy-cis-myristol-7-eoyl-[acyl-carrier protein] => H2O + trans-3-cis-7-myristoleoyl-[acyl-carrier protein]  (cytosol)
   Genes: CP102262_1_1305

75. enoyl-[acyl-carrier-protein] reductase (NADH) (n-C14:1) (rxn08390_c0), EC 1.3.1.9
   H+ + NADH + trans-3-cis-7-myristoleoyl-[acyl-carrier protein] <=> NAD + Tetradecenoyl-ACP  (cytosol)

76. enoyl-[acyl-carrier-protein] reductase (NADPH) (n-C14:1) (rxn08391_c0), EC 1.3.1.10, 1.3.1.104, 1.3.1.39
   H+ + NADPH + trans-3-cis-7-myristoleoyl-[acyl-carrier protein] <=> NADP + Tetradecenoyl-ACP  (cytosol)
   Genes: CP102262_1_1989

77. 3-oxoacyl-[acyl-carrier-protein] reductase (n-C16:1) (rxn07991_c0), EC 1.1.1.100
   H+ + NADPH + 3-oxo-cis-palm-9-eoyl-[acyl-carrier protein] <=> NADP + (R)-3-hydroxy-cis-palm-9-eoyl-[acyl-carrier protein]  (cytosol)
   Genes: CP102262_1_289

78. 3-hydroxyacyl-[acyl-carrier-protein] dehydratase (n-C16:1) (rxn07978_c0), EC 4.2.1.59
   (R)-3-hydroxy-cis-palm-9-eoyl-[acyl-carrier protein] => H2O + trans-3-cis-9-palmitoleoyl-[acyl-carrier protein]  (cytosol)
   Genes: CP102262_1_1305

79. enoyl-[acyl-carrier-protein] reductase (NADH) (n-C16:1) (rxn08394_c0), EC 1.3.1.9
   H+ + NADH + trans-3-cis-9-palmitoleoyl-[acyl-carrier protein] <=> NAD + Hexadecenoyl-ACP  (cytosol)

80. enoyl-[acyl-carrier-protein] reductase (NADPH) (n-C16:1) (rxn08395_c0), EC 1.3.1.10, 1.3.1.104, 1.3.1.39
   H+ + NADPH + trans-3-cis-9-palmitoleoyl-[acyl-carrier protein] <=> NADP + Hexadecenoyl-ACP  (cytosol)
   Genes: CP102262_1_1989

81. 3-oxoacyl-[acyl-carrier-protein] reductase (n-C18:0) (rxn07992_c0), EC 1.1.1.100
   H+ + NADPH + 3-Oxooctadecanoyl-[acyl-carrier protein] <=> NADP + R-3-Hydroxyoctadecanoyl-acyl-carrierprotein-  (cytosol)
   Genes: CP102262_1_289

82. 3-hydroxyacyl-[acyl-carrier-protein] dehydratase (n-C18:0) (rxn07979_c0), EC 4.2.1.59
   R-3-Hydroxyoctadecanoyl-acyl-carrierprotein- => H2O + trans-octadec-2-enoyl-[acyl-carrier protein]  (cytosol)
   Genes: CP102262_1_1305

83. 3-oxoacyl-[acyl-carrier-protein] reductase (n-C18:1) (rxn07993_c0), EC 1.1.1.100
   H+ + NADPH + 3-oxo-cis-vacc-11-enoyl-[acyl-carrier protein] <=> NADP + (R)-3-hydroxy-cis-vacc-11-enoyl-[acyl-carrier protein]  (cytosol)
   Genes: CP102262_1_289

84. 3-hydroxyacyl-[acyl-carrier-protein] dehydratase (n-C18:1) (rxn07980_c0), EC 4.2.1.59
   (R)-3-hydroxy-cis-vacc-11-enoyl-[acyl-carrier protein] => H2O + trans-3-cis-11-vacceoyl-[acyl-carrier protein]  (cytosol)
   Genes: CP102262_1_1305

85. enoyl-[acyl-carrier-protein] reductase (NADH) (n-C18:1) (rxn08398_c0), EC 1.3.1.9
   H+ + NADH + trans-3-cis-11-vacceoyl-[acyl-carrier protein] <=> NAD + Octadecenoyl-ACP  (cytosol)

86. enoyl-[acyl-carrier-protein] reductase (NADPH) (n-C18:1) (rxn08399_c0), EC 1.3.1.10, 1.3.1.104, 1.3.1.39
   H+ + NADPH + trans-3-cis-11-vacceoyl-[acyl-carrier protein] <=> NADP + Octadecenoyl-ACP  (cytosol)
   Genes: CP102262_1_1989

87. fatty-acyl-ACP hydrolase (rxn09456_c0), EC 3.1.2.14
   H2O + Octadecanoyl-ACP => H+ + ACP + ocdca  (cytosol)